One subsystem of Path2Models BMID000000142284, a genome-scale metabolic model of Streptomyces cattleya (strain ATCC 35852 / DSM 46488 / JCM 4925 / NBRC 14057 / NRRL 8057): 7 reactions and 10 genes.
The model assigns no subsystems; reactions are grouped by the KEGG pathway of their KEGG reaction, so a group may be only a fragment of its pathway. Arrows are two-way because the pipeline did not curate directions.

- D-xylulose 5-phosphate(2-) ⇌ L-ribulose 5-phosphate(2-) in the intracellular. L-ribulose-5-phosphate 4-epimerase (EC 5.1.3.4), encoded by SCATT_p05770 or MetaCyc_GJCM_7023_MONOMER.
- H2O + UDP-D-glucose(2-) + 2 NAD(+) ⇌ 3 H(+) + 2 NADH(2-) + UDP-alpha-D-glucuronate(3-) in the intracellular. UDP-glucose:NAD+ 6-oxidoreductase (EC 1.1.1.22), encoded by SCATT_20490 or MetaCyc_GJCM_7338_MONOMER or MetaCyc_GJCM_2075_MONOMER or MetaCyc_GJCM_3698_MONOMER.
- H2O + 2-dehydro-3-deoxy-D-glucarate(2-) ⇌ D-glucarate in the intracellular. D-glucarate hydro-lyase (EC 4.2.1.40), encoded by SCATT_08940.
- H2O + 5-dehydro-4-deoxy-D-glucarate(2-) ⇌ D-glucarate in the intracellular. D-Glucarate hydro-lyase (EC 4.2.1.40), encoded by SCATT_08940 or MetaCyc_GJCM_893_MONOMER.
- pyruvate + 2-hydroxy-3-oxopropanoate ⇌ 5-dehydro-4-deoxy-D-glucarate(2-) in the intracellular. 5-Dehydro-4-deoxy-D-glucarate tartronate-semialdehyde-lyase (EC 4.1.2.20), no gene assigned.
- H(+) + 5-dehydro-4-deoxy-D-glucarate(2-) ⇌ CO(2) + H2O + 2,5-dioxopentanoate in the intracellular. 5-Dehydro-4-deoxy-D-glucarate hydro-lyase (decarboxylating) (EC 4.2.1.41), encoded by SCATT_10690 or MetaCyc_GJCM_1067_MONOMER.
- H2O + NADP(+) + 2,5-dioxopentanoate ⇌ 2 H(+) + 2-oxoglutarate + NADPH in the intracellular. 2,5-dioxopentanoate:NADP+ 5-oxidoreductase (EC 1.2.1.-, 1.2.1.26, 1.2.1.3), no gene assigned.

Subsystem: Ascorbate and aldarate metabolism